Model Exported from COBRA Toolbox (hongzhonglu/yeast_GEM_multi_omics_analysis): Citrate cycle (TCA cycle)
Organism: Saccharomyces cerevisiae S288C
13 reactions and 22 genes.

1. fumarase, cytoplasmic (r_0452)
   fumarate + H2O <=> (S)-malate  (cytoplasm)
   Genes: FUM1 [YPL262W]

2. malate dehydrogenase, cytoplasmic (r_0714)
   (S)-malate + NAD <=> H+ + NADH + oxaloacetate  (cytoplasm)
   Genes: MDH2 [YOL126C]

3. isocitrate dehydrogenase (NAD+) (r_0658)
   isocitrate + NAD => 2-oxoglutarate + CO2 + NADH  (cytoplasm)
   Genes: IDH1 [YNL037C] and IDH2 [YOR136W]

4. oxoglutarate dehydrogenase (lipoamide) (r_0832)
   2-oxoglutarate + H+ + lipoamide => CO2 + S(8)-succinyldihydrolipoamide  (cytoplasm)
   Genes: (KGD2 [YDR148C] and LPD1 [YFL018C] and KGD1 [YIL125W] and KGD4 [YFR049W]) or (KGD2 [YDR148C] and LPD1 [YFL018C] and KGD1 [YIL125W])

5. oxoglutarate dehydrogenase (dihydrolipoamide S-succinyltransferase) (r_0831)
   CoA + S(8)-succinyldihydrolipoamide => dihydrolipoamide + succinyl-CoA  (cytoplasm)
   Genes: (KGD2 [YDR148C] and LPD1 [YFL018C] and KGD1 [YIL125W] and KGD4 [YFR049W]) or (KGD2 [YDR148C] and LPD1 [YFL018C] and KGD1 [YIL125W])

6. succinate-CoA ligase (ADP-forming) (r_1022)
   ADP + phosphate + succinyl-CoA => ATP + CoA + succinate  (cytoplasm)
   Genes: LSC2 [YGR244C] and LSC1 [YOR142W]

7. succinate dehydrogenase (ubiquinone-6) (r_1021)
   succinate + ubiquinone-6 <=> fumarate + ubiquinol-6  (cytoplasm)
   Genes: (SDH4 [YDR178W] and SDH9 [YJL045W] and SDH3 [YKL141W] and SDH2 [YLL041C]) or (SDH4 [YDR178W] and SDH3 [YKL141W] and SDH1 [YKL148C] and SDH2 [YLL041C]) or (SHH4 [YLR164W] and SDH9 [YJL045W] and SDH3 [YKL141W] and SDH2 [YLL041C])

8. fumarase (r_0451)
   fumarate + H2O <=> (S)-malate  (cytoplasm)
   Genes: FUM1 [YPL262W]

9. malate dehydrogenase (r_0713)
   (S)-malate + NAD <=> H+ + NADH + oxaloacetate  (cytoplasm)
   Genes: MDH1 [YKL085W]

10. citrate synthase (r_0300)
   acetyl-CoA + H2O + oxaloacetate => citrate + CoA + H+  (cytoplasm)
   Genes: CIT1 [YNR001C] or CIT3 [YPR001W]

11. malate dehydrogenase, peroxisomal (r_0715)
   (S)-malate + NAD <=> H+ + NADH + oxaloacetate  (cytoplasm)
   Genes: MDH3 [YDL078C]

12. citrate synthase, peroxisomal (r_0301)
   acetyl-CoA + H2O + oxaloacetate => citrate + CoA + H+  (cytoplasm)
   Genes: CIT2 [YCR005C]

13. isocitrate dehydrogenase (r_2131)
   isocitrate + NADP(+) => 2-oxoglutarate + CO2 + NADPH  (cytoplasm)
   Genes: IDP1 [YDL066W]